S40_minglc_871_04-11-2021 (andreas-wagner-uzh/community-assembly-2022): D-Arginine and D-ornithine metabolism
Organism: an organism or community that the file does not name
3 reactions.
The model file names no subsystems; reactions are grouped by the subsystem or pathway that their identifiers have in BiGG, VMH, KEGG or MetaCyc, so a group may be only a fragment of its pathway.

reaction | equation | compartment | EC | gene rule | PMID
R00672: L-Ornithine racemase | Ornithine ⇌ D-Ornithine | cytosol | - | - | -
R00567: L-Arginine racemase | L-Arginine ⇌ D-Arginine | cytosol | - | - | -
R02923: D-Arginine:oxygen oxidoreductase (deaminating) | H2O + O2 + D-Arginine → NH3 + H2O2 + 2-Oxo-5-guanidinopentanoate | cytosol | - | - | -